2702.446 (emmamglass/bacterialvaginosis_interactions): Aminobenzoate degradation
Organism: Gardnerella vaginalis
4 reactions and 3 genes.
The model file names no subsystems; reactions are grouped by the subsystem or pathway that their identifiers have in BiGG, VMH, KEGG or MetaCyc, so a group may be only a fragment of its pathway.
Identifiers like phr:C6569_00880 are KEGG genes, often of other species, which seem to stand in for this genome's matching genes.

- Vanillin + H2O + NAD <-> Vanillate + NADH + 2 H+ in the cytosol. vanillin:NAD oxidoreductase (EC 1.2.1.67), encoded by phr:C6569_00880.
- Benzamide + H2O -> Benzoate + NH3 in the cytosol. Acylamide aminohydrolase (EC 3.5.1.4), encoded by lagg:B0E33_10030.
- Nitrobenzol + NADPH + H+ <-> Nitrosobenzene + H2O + NADP in the cytosol. nitrosobenzene:NADP+ oxidoreductase (EC 1.7.1.-), encoded by ag:AAK26512.
- NADPH + H+ + Nitrosobenzene <-> N-Hydroxyarylamine + NADP in the cytosol. hydroxylaminobenzene:NADP+ oxidoreductase (EC 1.7.1.-), encoded by ag:AAK26512.

Genes: phr:C6569_00880, lagg:B0E33_10030, ag:AAK26512